Salmonella_SEED_model (Waschina/gapseqEval): Primary bile acid biosynthesis
Organism: an organism or community that the file does not name
8 reactions and 7 genes.
The model file names no subsystems; reactions are grouped by the subsystem or pathway that their identifiers have in BiGG, VMH, KEGG or MetaCyc, so a group may be only a fragment of its pathway.

- H2O + Taurochenodeoxycholate <=> Taurine + Chenodiol in the cytosol_0. chenodeoxycholoyltaurine amidohydrolase (EC 3.5.1.24, 3.5.1.74), encoded by 6666666.524383.peg.4277 or 6666666.524383.peg.2901 or 6666666.524383.peg.880 or 6666666.524383.peg.2515.
- H2O + Taurocholate <=> Taurine + Cholate in the cytosol_0. Taurocholate amidohydrolase (EC 3.5.1.24), encoded by 6666666.524383.peg.4277 or 6666666.524383.peg.2901 or 6666666.524383.peg.880 or 6666666.524383.peg.2515.
- H2O + Glycocholate <=> Glycine + Cholate in the cytosol_0. Glycocholate amidohydrolase (EC 3.5.1.24), encoded by 6666666.524383.peg.880 or 6666666.524383.peg.2901 or 6666666.524383.peg.4277 or 6666666.524383.peg.2515.
- H2O + Glycochenodeoxycholate <=> Glycine + Chenodiol in the cytosol_0. Glycochenodeoxycholate amidohydrolase (EC 3.5.1.24), encoded by 6666666.524383.peg.4277 or 6666666.524383.peg.880 or 6666666.524383.peg.2901 or 6666666.524383.peg.2515.
- Propionyl-CoA + Choloyl-CoA <=> CoA + 3alpha,7alpha,12alpha-Trihydroxy-5beta-24-oxocholestanoyl-CoA in the cytosol_0. 3alpha 7alpha 12alpha trihydroxy 5beta cholanoyl CoA propanoyl CoA C acyltransferase (EC 2.3.1.176), encoded by 6666666.524383.peg.349.
- NAD + 3alpha,7alpha,12alpha,24-Tetrahydroxy-5beta-cholestanoyl-CoA <=> NADH + H+ + 3alpha,7alpha,12alpha-Trihydroxy-5beta-24-oxocholestanoyl-CoA in the cytosol_0. 3alpha 7alpha 12alpha 24 tetrahydroxy 5beta cholestanoyl CoA NAD plus oxidoreductase (EC 1.1.1.35), encoded by 6666666.524383.peg.2423 or 6666666.524383.peg.3944.
- NAD + 3alpha,7alpha,24-Trihydroxy-5beta-cholestanoyl-CoA <=> NADH + H+ + 3alpha,7alpha-Dihydroxy-5beta-24-oxocholestanoyl-CoA in the cytosol_0. 3alpha 7alpha 24 trihydroxy 5beta cholestanoyl CoA NAD plus oxidoreductase (EC 1.1.1.35), encoded by 6666666.524383.peg.3944 or 6666666.524383.peg.2423.
- Propionyl-CoA + Chenodeoxycholoyl-CoA <=> CoA + 3alpha,7alpha-Dihydroxy-5beta-24-oxocholestanoyl-CoA in the cytosol_0. Propanoyl-CoA:acetyl-CoA C-acyltransferase (EC 2.3.1.176), encoded by 6666666.524383.peg.349.

Genes: 6666666.524383.peg.4277, 6666666.524383.peg.2901, 6666666.524383.peg.880, 6666666.524383.peg.2515, 6666666.524383.peg.349, 6666666.524383.peg.2423, 6666666.524383.peg.3944